Francisella_tularensis_subsp._novicida_U112_SEED_model (yw595/SEED): Chitin and N-acetylglucosamine utilization
Organism: Francisella tularensis subsp. novicida U112
3 reactions and 4 genes.

1. Hexosaminidase, EC 3.2.1.52
   H2O + Chitobiose <-> 2 N-Acetyl-D-glucosamine  (cytosol)
   Genes: (peg.1445) or (peg.799)

2. N-Acetyl-D-glucosamine-6-phosphate amidohydrolase, EC 3.5.1.25
   H2O + N-Acetyl-D-glucosamine 6-phosphate <-> Acetate + D-Glucosamine phosphate  (cytosol)
   Genes: peg.1135

3. D-Glucosamine-6-phosphate ketol-isomerase(deaminating), EC 3.5.99.6
   H2O + D-Glucosamine phosphate -> NH3 + D-fructose-6-phosphate  (cytosol)
   Genes: peg.1069

Genes: peg.1445, peg.799, peg.1135, peg.1069